# Biosynthesis of secondary metabolites - Scedosporium apiospermum (part 2 of 3)
KEGG pathway sapo01110
Organism: Scedosporium apiospermum (Eukaryotes > Fungi > Ascomycetes > Sordariomycetes)
Derived from the reference map by orthology, which does not show that the pathway is active here.

[Further reactions]
- 1'-Hydroxyversicolorone <=> Versiconal hemiacetal acetate. 1'-Hydroxyversicolorone + NADPH + H+ + Oxygen <=> Versiconal hemiacetal acetate + NADP+ + H2O (R10477). Catalysed by hydroxyversicolorone monooxygenase: SAPIO_CDS8254.
- Versiconal hemiacetal acetate <=> Versiconal. Versiconal hemiacetal acetate + H2O <=> Versiconal + Acetate (R10401, EC 3.1.1.94). Catalysed by versiconal hemiacetal acetate esterase: SAPIO_CDS0298, SAPIO_CDS8256.
- 3-Oxo-OPC8-CoA <=> OPC6-CoA. OPC6-CoA + Acetyl-CoA <=> CoA + 3-Oxo-OPC8-CoA (R07891, EC 2.3.1.16). Catalysed by acetyl-CoA acyltransferase 1: SAPIO_CDS1549, SAPIO_CDS8093.
- 3-Oxo-OPC6-CoA <=> OPC4-CoA. OPC4-CoA + Acetyl-CoA <=> CoA + 3-Oxo-OPC6-CoA (R07895, EC 2.3.1.16). Catalysed by acetyl-CoA acyltransferase 1: SAPIO_CDS1549, SAPIO_CDS8093.
- 3-Oxo-OPC4-CoA <=> (+)-7-Isojasmonic acid CoA. (+)-7-Isojasmonic acid CoA + Acetyl-CoA <=> CoA + 3-Oxo-OPC4-CoA (R07899, EC 2.3.1.16). Catalysed by acetyl-CoA acyltransferase 1: SAPIO_CDS1549, SAPIO_CDS8093.
- 4-Coumarate <=> p-Coumaroyl-CoA. ATP + 4-Coumarate + CoA <=> AMP + Diphosphate + p-Coumaroyl-CoA (R01616, EC 6.2.1.12). Catalysed by 4-coumarate--CoA ligase: SAPIO_CDS10652, SAPIO_CDS3684, SAPIO_CDS6546, SAPIO_CDS6856.
- GTP <=> 2,5-Diamino-6-(5-phospho-D-ribosylamino)pyrimidin-4(3H)-one. GTP + 4 H2O <=> Formate + 2,5-Diamino-6-(5-phospho-D-ribosylamino)pyrimidin-4(3H)-one + 2 Orthophosphate (R00425, EC 3.5.4.25). Catalysed by GTP cyclohydrolase II: SAPIO_CDS2568.
- D-Ribulose 5-phosphate <=> L-3,4-Dihydroxybutan-2-one 4-phosphate. D-Ribulose 5-phosphate <=> L-3,4-Dihydroxybutan-2-one 4-phosphate + Formate (R07281, EC 4.1.99.12). Catalysed by 3,4-dihydroxy 2-butanone 4-phosphate synthase: SAPIO_CDS9368.
- 6,7-Dimethyl-8-(D-ribityl)lumazine <=> Riboflavin. 2 6,7-Dimethyl-8-(D-ribityl)lumazine <=> Riboflavin + 5-Amino-6-(1-D-ribitylamino)uracil (R00066, EC 2.5.1.9). Catalysed by riboflavin synthase: SAPIO_CDS3063.
- Riboflavin <=> FMN. ATP + Riboflavin <=> ADP + FMN (R00549, EC 2.7.1.26). Catalysed by riboflavin kinase: SAPIO_CDS8099.
- FMN <=> FAD. ATP + FMN <=> Diphosphate + FAD (R00161, EC 2.7.7.2). Catalysed by FAD synthetase: SAPIO_CDS8401.
- 2-Methoxy-6-all-trans-polyprenyl-1,4-benzoquinol <=> 5-Methoxy-2-methyl-3-(all-trans-polyprenyl)benzene-1,4-diol. S-Adenosyl-L-methionine + 2-Methoxy-6-all-trans-polyprenyl-1,4-benzoquinol <=> S-Adenosyl-L-homocysteine + 5-Methoxy-2-methyl-3-(all-trans-polyprenyl)benzene-1,4-diol (R09737, EC 2.1.1.201). Catalysed by 2-methoxy-6-polyprenyl-1,4-benzoquinol methylase: SAPIO_CDS8217.
- 5-Methoxy-2-methyl-3-(all-trans-polyprenyl)benzene-1,4-diol <=> 3-Demethylubiquinol. 5-Methoxy-2-methyl-3-(all-trans-polyprenyl)benzene-1,4-diol + Reduced acceptor + Oxygen <=> 3-Demethylubiquinol + Acceptor + H2O (R12067, EC 1.14.99.60). Catalysed by 3-demethoxyubiquinol 3-hydroxylase: SAPIO_CDS10847.
- D-Fructose 6-phosphate <=> D-Mannose 6-phosphate. D-Mannose 6-phosphate <=> D-Fructose 6-phosphate (R00772, EC 5.3.1.8). Catalysed by mannose-6-phosphate isomerase: SAPIO_CDS2683.
- D-Mannose 6-phosphate <=> D-Mannose 1-phosphate (R01818, EC 5.4.2.8). Catalysed by phosphomannomutase: SAPIO_CDS3351.
- D-Mannose 1-phosphate <=> GDP-mannose. GTP + D-Mannose 1-phosphate <=> Diphosphate + GDP-mannose (R00885, EC 2.7.7.13). Catalysed by mannose-1-phosphate guanylyltransferase: SAPIO_CDS8149, SAPIO_CDS9075.
- Glycine <=> 5-Aminolevulinate. Succinyl-CoA + Glycine <=> 5-Aminolevulinate + CoA + CO2 (R00830, EC 2.3.1.37). Catalysed by 5-aminolevulinate synthase: SAPIO_CDS2968.
- Uroporphyrinogen III <=> Precorrin 2. 2 S-Adenosyl-L-methionine + Uroporphyrinogen III <=> 2 S-Adenosyl-L-homocysteine + Precorrin 2 (R03194, EC 2.1.1.107). Catalysed by uroporphyrin-III C-methyltransferase: SAPIO_CDS10148.
- Precorrin 2 <=> Sirohydrochlorin. Precorrin 2 + NAD+ <=> Sirohydrochlorin + NADH + H+ (R03947, EC 1.3.1.76). Catalysed by precorrin-2 dehydrogenase / sirohydrochlorin ferrochelatase: SAPIO_CDS1496.
- Sirohydrochlorin <=> Siroheme. Siroheme + 2 H+ <=> Fe2+ + Sirohydrochlorin (R02864, EC 4.99.1.4). Catalysed by precorrin-2 dehydrogenase / sirohydrochlorin ferrochelatase: SAPIO_CDS1496.
- (+)-exo-beta-Bergamotene <=> 5-Dehydro-6-demethoxyfumagillol. (+)-exo-beta-Bergamotene + 2 [Reduced NADPH---hemoprotein reductase] + 3 Oxygen <=> 5-Dehydro-6-demethoxyfumagillol + 2 [Oxidized NADPH---hemoprotein reductase] + 3 H2O (R13117, EC 1.14.14.184). Catalysed by 5-dehydro-6-demethoxyfumagillol synthase: SAPIO_CDS8525.
- 5-Dehydro-6-demethoxy-6-hydroxyfumagillol <=> 5-Dehydrofumagillol. S-Adenosyl-L-methionine + 5-Dehydro-6-demethoxy-6-hydroxyfumagillol <=> S-Adenosyl-L-homocysteine + 5-Dehydrofumagillol (R13123, EC 2.1.1.387). Catalysed by 5-dehydro-6-demethoxy-6-hydroxyfumagillol O-methyltransferase: SAPIO_CDS8519.
- L-Methionine <=> S-Adenosyl-L-methionine. Orthophosphate + Diphosphate + S-Adenosyl-L-methionine <=> ATP + L-Methionine + H2O (R00177, EC 2.5.1.6). Catalysed by S-adenosylmethionine synthetase: SAPIO_CDS8976.
- L-Tryptophan <=> Tryptamine. L-Tryptophan <=> Tryptamine + CO2 (R00685, EC 4.1.1.105, 4.1.1.28). Catalysed by aromatic-L-amino-acid/L-tryptophan decarboxylase: SAPIO_CDS7248.
- Amylose <=> Starch (R02110, EC 2.4.1.18). Catalysed by 1,4-alpha-glucan branching enzyme: SAPIO_CDS2825.
- L-Arogenate <=> L-Phenylalanine. L-Arogenate <=> L-Phenylalanine + H2O + CO2 (R00691, EC 4.2.1.51). Catalysed by prephenate dehydratase: SAPIO_CDS5350.
- O-Acetyl-L-serine + Hydrogen sulfide <=> L-Cysteine. O-Acetyl-L-serine + Hydrogen sulfide <=> L-Cysteine + Acetate (R00897, EC 2.5.1.47). Catalysed by cysteine synthase: SAPIO_CDS5753; O-acetylhomoserine/O-acetylserine sulfhydrylase: SAPIO_CDS6687.
- (R)-Mevalonate <=> Mevalonyl-CoA (R13751). Catalysed by mevalonyl-CoA ligase: SAPIO_CDS2805, SAPIO_CDS9148, SAPIO_CDS9505.
- L-Histidine => Hercynine. L-Histidine + 3 S-Adenosyl-L-methionine + H+ <=> Hercynine + 3 S-Adenosyl-L-homocysteine (R01169, EC 2.1.1.44). Catalysed by L-histidine Nalpha-methyltransferase / hercynylcysteine S-oxide synthase: SAPIO_CDS7015.
- trans,trans-Farnesyl diphosphate <=> ditrans,polycis-Polyprenyl diphosphate. trans,trans-Farnesyl diphosphate + n Isopentenyl diphosphate <=> ditrans,polycis-Polyprenyl diphosphate + n Diphosphate (R05556, EC 2.5.1.87). Catalysed by ditrans,polycis-polyprenyl diphosphate synthase: SAPIO_CDS2860.
- trans,trans-Farnesyl diphosphate <=> all-trans-Hexaprenyl diphosphate. trans,trans-Farnesyl diphosphate + 3 Isopentenyl diphosphate <=> all-trans-Hexaprenyl diphosphate + 3 Diphosphate (R09245, EC 2.5.1.83). Catalysed by hexaprenyl diphosphate synthase: SAPIO_CDS3842.
- trans,trans-Farnesyl diphosphate <=> S-Farnesyl protein. trans,trans-Farnesyl diphosphate + Protein-cysteine <=> S-Farnesyl protein + Diphosphate (R09844, EC 2.5.1.58). Catalysed by protein farnesyltransferase subunit beta: SAPIO_CDS8150; protein farnesyltransferase/geranylgeranyltransferase type-1 subunit alpha: SAPIO_CDS10493.
- S-Farnesyl protein <=> Protein C-terminal S-farnesyl-L-cysteine. S-Farnesyl protein + H2O <=> Protein C-terminal S-farnesyl-L-cysteine + Peptide (R09845, EC 3.4.24.84). Catalysed by STE24 endopeptidase: SAPIO_CDS10488.
- Farnesylcysteine <=> 2-trans,6-trans-Farnesal. Farnesylcysteine + Oxygen + H2O <=> 2-trans,6-trans-Farnesal + L-Cysteine + Hydrogen peroxide (R09562, EC 1.8.3.5, 1.8.3.6). Catalysed by prenylcysteine oxidase / farnesylcysteine lyase: SAPIO_CDS4414.
- Lanosterol <=> 4,4-Dimethyl-5alpha-cholesta-8,14,24-trien-3beta-ol. Lanosterol + 6 Reduced ferredoxin + 6 H+ + 3 Oxygen <=> 4,4-Dimethyl-5alpha-cholesta-8,14,24-trien-3beta-ol + Formate + 6 Oxidized ferredoxin + 4 H2O (R12323, EC 1.14.15.36). Catalysed by sterol 14alpha-demethylase: SAPIO_CDS3145.
- Acyl-carrier protein + Malonyl-CoA <=> Malonyl-[acyl-carrier protein]. Malonyl-CoA + Acyl-carrier protein <=> CoA + Malonyl-[acyl-carrier protein] (R01626, EC 2.3.1.39). Catalysed by [acyl-carrier-protein] S-malonyltransferase: SAPIO_CDS10718.
- Acetyl-CoA + Oxaloacetate <=> Citrate. ATP + Citrate + CoA <=> ADP + Orthophosphate + Acetyl-CoA + Oxaloacetate (R00352, EC 2.3.3.8). Catalysed by ATP citrate (pro-S)-lyase: SAPIO_CDS0948, SAPIO_CDS0949.
- Acetyl-CoA <=> Malonyl-CoA. ATP + Acetyl-CoA + HCO3- <=> ADP + Orthophosphate + Malonyl-CoA (R00742, EC 6.4.1.2). Catalysed by acetyl-CoA carboxylase / biotin carboxylase 1: SAPIO_CDS5986.
- Acetaldehyde <=> Acetate. Acetaldehyde + NAD+ + H2O <=> Acetate + NADH + H+ (R00710, EC 1.2.1.3). Catalysed by aldehyde dehydrogenase (NAD+): SAPIO_CDS10584, SAPIO_CDS1865, SAPIO_CDS2331, SAPIO_CDS5016, SAPIO_CDS5782, SAPIO_CDS6636, SAPIO_CDS6761, SAPIO_CDS7761, SAPIO_CDS7956, SAPIO_CDS7977, SAPIO_CDS9267.
- Acetate <=> Acetyl-CoA. ATP + Acetate + CoA <=> AMP + Diphosphate + Acetyl-CoA (R00235, EC 6.2.1.1). Catalysed by acetyl-CoA synthetase: SAPIO_CDS1102.
- Propanoyl-CoA + Acetyl-CoA <=> 2-Methylacetoacetyl-CoA. Propanoyl-CoA + Acetyl-CoA <=> CoA + 2-Methylacetoacetyl-CoA (R00927, EC 2.3.1.16). Catalysed by acetyl-CoA acyltransferase 1: SAPIO_CDS1549, SAPIO_CDS8093.
- cis-beta-D-Glucosyl-2-hydroxycinnamate <=> cis-2-Hydroxycinnamate. cis-beta-D-Glucosyl-2-hydroxycinnamate + H2O <=> cis-2-Hydroxycinnamate + D-Glucose (R04998, EC 3.2.1.21). Catalysed by beta-glucosidase: SAPIO_CDS2960; beta-glucosidase: SAPIO_CDS10749, SAPIO_CDS1581, SAPIO_CDS1909, SAPIO_CDS2251, SAPIO_CDS2318, SAPIO_CDS2447, SAPIO_CDS4809, SAPIO_CDS5274, SAPIO_CDS5616, SAPIO_CDS5870, SAPIO_CDS6338.
- trans-Cinnamate <=> Cinnamoyl-CoA. ATP + trans-Cinnamate + CoA <=> AMP + Diphosphate + Cinnamoyl-CoA (R02255, EC 6.2.1.12). Catalysed by 4-coumarate--CoA ligase: SAPIO_CDS10652, SAPIO_CDS3684, SAPIO_CDS6546, SAPIO_CDS6856.
- Very-long-chain acyl-CoA + Malonyl-CoA <=> Very-long-chain 3-oxoacyl-CoA. Very-long-chain acyl-CoA + Malonyl-CoA <=> Very-long-chain 3-oxoacyl-CoA + CO2 + CoA (R10825, EC 2.3.1.199). Catalysed by fatty acid elongase 3: SAPIO_CDS8936.
- Malonyl-CoA <=> Dodecanoyl-[acyl-carrier protein]. Malonyl-CoA + Acetyl-CoA <=> Dodecanoyl-[acyl-carrier protein] (R11671). Catalysed by 3-oxoacyl-[acyl-carrier protein] reductase: SAPIO_CDS4920, SAPIO_CDS6549, SAPIO_CDS8657, SAPIO_CDS9492; [acyl-carrier-protein] S-malonyltransferase: SAPIO_CDS10718.
- L-Aspartate <=> Oxaloacetate. L-Aspartate + 2-Oxoglutarate <=> Oxaloacetate + L-Glutamate (R00355, EC 2.6.1.1). Catalysed by aspartate aminotransferase, cytoplasmic: SAPIO_CDS9764; aspartate aminotransferase, mitochondrial: SAPIO_CDS7856.
- Oxaloacetate <=> Phosphoenolpyruvate. ATP + Oxaloacetate <=> ADP + Phosphoenolpyruvate + CO2 (R00341, EC 4.1.1.49). Catalysed by phosphoenolpyruvate carboxykinase (ATP): SAPIO_CDS10904.
- Pyruvate <=> Phosphoenolpyruvate. ATP + Pyruvate <=> ADP + Phosphoenolpyruvate (R00200, EC 2.7.1.40). Catalysed by pyruvate kinase: SAPIO_CDS6093, SAPIO_CDS8576.
- Pyruvate <=> Acetyl-CoA. Pyruvate + CoA + NAD+ <=> Acetyl-CoA + CO2 + NADH + H+ (R00209, EC 1.2.1.104). Catalysed by pyruvate dehydrogenase E1 component subunit alpha: SAPIO_CDS5901; dihydrolipoyl dehydrogenase: SAPIO_CDS4534; pyruvate dehydrogenase E2 component (dihydrolipoyllysine-residue acetyltransferase): SAPIO_CDS1509.
- Caffeate <=> Caffeoyl-CoA. ATP + Caffeate + CoA <=> AMP + Diphosphate + Caffeoyl-CoA (R01943, EC 6.2.1.12). Catalysed by 4-coumarate--CoA ligase: SAPIO_CDS10652, SAPIO_CDS3684, SAPIO_CDS6546, SAPIO_CDS6856.
- Ferulate <=> Feruloyl-CoA. ATP + Ferulate + CoA <=> AMP + Diphosphate + Feruloyl-CoA (R02194, EC 6.2.1.12). Catalysed by 4-coumarate--CoA ligase: SAPIO_CDS10652, SAPIO_CDS3684, SAPIO_CDS6546, SAPIO_CDS6856.
- Sinapyl alcohol <=> Syringyl lignin (R03919, EC 1.11.1.21). Catalysed by catalase-peroxidase: SAPIO_CDS10583.
- Sinapate <=> Sinapoyl-CoA. ATP + Sinapate + CoA <=> AMP + Diphosphate + Sinapoyl-CoA (R02221, EC 6.2.1.12). Catalysed by 4-coumarate--CoA ligase: SAPIO_CDS10652, SAPIO_CDS3684, SAPIO_CDS6546, SAPIO_CDS6856.
- 5-Hydroxyferulic acid <=> 5-Hydroxyferuloyl-CoA. 5-Hydroxyferulic acid + CoA + ATP <=> 5-Hydroxyferuloyl-CoA + AMP + Diphosphate (R06583, EC 6.2.1.12). Catalysed by 4-coumarate--CoA ligase: SAPIO_CDS10652, SAPIO_CDS3684, SAPIO_CDS6546, SAPIO_CDS6856.
- 3,4-Dihydroxy-L-phenylalanine <=> Dopamine. 3,4-Dihydroxy-L-phenylalanine <=> Dopamine + CO2 (R02080, EC 4.1.1.28). Catalysed by aromatic-L-amino-acid/L-tryptophan decarboxylase: SAPIO_CDS7248.
- Dopamine <=> 3,4-Dihydroxyphenylacetaldehyde. Dopamine + H2O + Oxygen <=> 3,4-Dihydroxyphenylacetaldehyde + Ammonia + Hydrogen peroxide (R04300, EC 1.4.3.21). Catalysed by primary-amine oxidase: SAPIO_CDS10095, SAPIO_CDS10585, SAPIO_CDS1960, SAPIO_CDS4746, SAPIO_CDS5257, SAPIO_CDS7962, SAPIO_CDS7980.
- L-Tyrosine <=> 3,4-Dihydroxy-L-phenylalanine. L-Tyrosine + Oxygen <=> 3,4-Dihydroxy-L-phenylalanine + H2O (R00731, EC 1.14.18.1). Catalysed by tyrosinase: SAPIO_CDS0763, SAPIO_CDS0817, SAPIO_CDS10283, SAPIO_CDS10337, SAPIO_CDS1849, SAPIO_CDS2486, SAPIO_CDS4183, SAPIO_CDS4560, SAPIO_CDS4594, SAPIO_CDS5307, SAPIO_CDS5719, SAPIO_CDS5814, SAPIO_CDS6610, SAPIO_CDS6711.
- L-Tyrosine <=> 3-(4-Hydroxyphenyl)pyruvate. L-Tyrosine + 2-Oxoglutarate <=> 3-(4-Hydroxyphenyl)pyruvate + L-Glutamate (R00734, EC 2.6.1.1, 2.6.1.5, 2.6.1.57, 2.6.1.9). Catalysed by histidinol-phosphate aminotransferase: SAPIO_CDS8356; aromatic amino acid aminotransferase I / 2-aminoadipate transaminase: SAPIO_CDS0338, SAPIO_CDS3624; aspartate aminotransferase, cytoplasmic: SAPIO_CDS9764; aspartate aminotransferase, mitochondrial: SAPIO_CDS7856.
- L-Tyrosine <=> Tyramine. L-Tyrosine <=> Tyramine + CO2 (R00736, EC 4.1.1.28). Catalysed by aromatic-L-amino-acid/L-tryptophan decarboxylase: SAPIO_CDS7248.
- Tyramine <=> Dopamine. Tyramine + Oxygen + NADH + H+ <=> Dopamine + NAD+ + H2O (R02383, EC 1.14.18.1). Catalysed by tyrosinase: SAPIO_CDS0763, SAPIO_CDS0817, SAPIO_CDS10283, SAPIO_CDS10337, SAPIO_CDS1849, SAPIO_CDS2486, SAPIO_CDS4183, SAPIO_CDS4560, SAPIO_CDS4594, SAPIO_CDS5307, SAPIO_CDS5719, SAPIO_CDS5814, SAPIO_CDS6610, SAPIO_CDS6711.
- Coniferyl alcohol <=> Guaiacyl lignin (R02596, EC 1.11.1.21). Catalysed by catalase-peroxidase: SAPIO_CDS10583.
- 4-Coumaryl alcohol <=> p-Hydroxyphenyl lignin (R04007, EC 1.11.1.21). Catalysed by catalase-peroxidase: SAPIO_CDS10583.
- Geranylgeranyl diphosphate <=> all-trans-Hexaprenyl diphosphate. Geranylgeranyl diphosphate + 2 Isopentenyl diphosphate <=> all-trans-Hexaprenyl diphosphate + 2 Diphosphate (R09246, EC 2.5.1.82). Catalysed by hexaprenyl diphosphate synthase: SAPIO_CDS3842.
- Menaquinone <=> Menaquinol. Menaquinone + H+ + NADH <=> Menaquinol + NAD+ (R02964, EC 1.6.5.2). Catalysed by NAD(P)H dehydrogenase (quinone): SAPIO_CDS4375.
- Phylloquinol <=> Phylloquinone. Phylloquinone + NADH + H+ <=> Phylloquinol + NAD+ (R03816, EC 1.6.5.2). Catalysed by NAD(P)H dehydrogenase (quinone): SAPIO_CDS4375.
- Roquefortine D <=> Roquefortine C (R12440, EC 1.-.-.-). Catalysed by gliotoxin/aspirochlorine/mycotoxins biosynthesis cytochrome P450 monooxygenase: SAPIO_CDS1822.
- Histidyltryptophyldiketopiperazine <=> Dehydrohistidyltryptophyldiketopiperazine (R12438, EC 1.-.-.-). Catalysed by gliotoxin/aspirochlorine/mycotoxins biosynthesis cytochrome P450 monooxygenase: SAPIO_CDS1822.
- L-Glutamate <=> 2-Oxoglutarate. 2 L-Glutamate + NAD+ <=> L-Glutamine + 2-Oxoglutarate + NADH + H+ (R00093, EC 1.4.1.14). Catalysed by glutamate synthase (NADH): SAPIO_CDS0981.
- 2-Oxoglutarate <=> (R)-2-Hydroxybutane-1,2,4-tricarboxylate. Acetyl-CoA + H2O + 2-Oxoglutarate <=> (R)-2-Hydroxybutane-1,2,4-tricarboxylate + CoA (R00271, EC 2.3.3.14). Catalysed by homocitrate synthase: SAPIO_CDS8181.
- (R)-2-Hydroxybutane-1,2,4-tricarboxylate <=> (Z)-But-1-ene-1,2,4-tricarboxylate. (R)-2-Hydroxybutane-1,2,4-tricarboxylate <=> (Z)-But-1-ene-1,2,4-tricarboxylate + H2O (R03444, EC 4.2.1.-). Catalysed by homoaconitase: SAPIO_CDS10834.
- 2-Oxoglutarate <=> Succinyl-CoA. 2-Oxoglutarate + CoA + NAD+ <=> Succinyl-CoA + CO2 + NADH + H+ (R08549, EC 1.2.1.105). Catalysed by 2-oxoglutarate dehydrogenase E1 component: SAPIO_CDS2832; dihydrolipoyl dehydrogenase: SAPIO_CDS4534; 2-oxoglutarate dehydrogenase E2 component (dihydrolipoamide succinyltransferase): SAPIO_CDS4550.
- L-Glutamate <=> L-Glutamyl 5-phosphate. ATP + L-Glutamate <=> ADP + L-Glutamyl 5-phosphate (R00239, EC 2.7.2.11). Catalysed by glutamate 5-kinase: SAPIO_CDS5653.
- L-Glutamate <=> N-Acetyl-L-glutamate. Acetyl-CoA + L-Glutamate <=> CoA + N-Acetyl-L-glutamate (R00259, EC 2.3.1.1). Catalysed by amino-acid N-acetyltransferase: SAPIO_CDS6989; glutamate N-acetyltransferase / amino-acid N-acetyltransferase: SAPIO_CDS9692.
- Uroporphyrinogen I <=> Coproporphyrinogen I. Uroporphyrinogen I <=> Coproporphyrinogen I + 4 CO2 (R04972, EC 4.1.1.37). Catalysed by uroporphyrinogen decarboxylase: SAPIO_CDS3173.
- Coproporphyrinogen III <=> Coproporphyrin III. Coproporphyrinogen III + 3 Oxygen <=> Coproporphyrin III + 3 Hydrogen peroxide (R04178, EC 1.3.3.15). Catalysed by protoporphyrinogen/coproporphyrinogen III oxidase: SAPIO_CDS3694.
- Heme O <=> Heme A. Heme O + H2O + 2 Acceptor <=> Heme A + 2 Reduced acceptor (R07412, EC 1.17.99.9). Catalysed by heme a synthase: SAPIO_CDS8176.
- 3-Phospho-D-glycerate <=> 3-Phospho-D-glyceroyl phosphate. ATP + 3-Phospho-D-glycerate <=> ADP + 3-Phospho-D-glyceroyl phosphate (R01512, EC 2.7.2.3). Catalysed by phosphoglycerate kinase: SAPIO_CDS0033.
- 3-Phospho-D-glycerate <=> 3-Phosphonooxypyruvate. 3-Phospho-D-glycerate + NAD+ <=> 3-Phosphonooxypyruvate + NADH + H+ (R01513, EC 1.1.1.95). Catalysed by D-3-phosphoglycerate dehydrogenase / 2-oxoglutarate reductase: SAPIO_CDS10385, SAPIO_CDS8126.
- L-Serine <=> Pyruvate. L-Serine <=> Pyruvate + Ammonia (R00220, EC 4.3.1.17, 4.3.1.19). Catalysed by threonine dehydratase: SAPIO_CDS10600, SAPIO_CDS7642; L-serine/L-threonine ammonia-lyase: SAPIO_CDS9540.
- O-Phospho-L-serine <=> 3-Phosphonooxypyruvate. O-Phospho-L-serine + 2-Oxoglutarate <=> 3-Phosphonooxypyruvate + L-Glutamate (R04173, EC 2.6.1.52). Catalysed by phosphoserine aminotransferase: SAPIO_CDS4483.
- L-Serine <=> L-Cysteine. L-Serine + Hydrogen sulfide <=> L-Cysteine + H2O (R00891, EC 4.2.1.22). Catalysed by cystathionine beta-synthase: SAPIO_CDS1711.
- L-Serine <=> L-Cystathionine. L-Serine + L-Homocysteine <=> L-Cystathionine + H2O (R01290, EC 4.2.1.22). Catalysed by cystathionine beta-synthase: SAPIO_CDS1711.
- L-Cystathionine <=> L-Homocysteine. L-Cystathionine + H2O <=> L-Homocysteine + Ammonia + Pyruvate (R01286, EC 4.4.1.13). Catalysed by cysteine-S-conjugate beta-lyase: SAPIO_CDS0839.
- 2-Oxo-5-methylthiopentanoic acid <=> Homomethionine. 2-Oxo-5-methylthiopentanoic acid + L-Amino acid <=> Homomethionine + 2-Oxo acid (R08622, EC 2.6.1.-). Catalysed by branched-chain amino acid aminotransferase: SAPIO_CDS0767, SAPIO_CDS0809, SAPIO_CDS8614, SAPIO_CDS9287.
- L-Homocysteine <=> L-Methionine. 5-Methyltetrahydropteroyltri-L-glutamate + L-Homocysteine <=> Tetrahydropteroyltri-L-glutamate + L-Methionine (R04405, EC 2.1.1.14). Catalysed by 5-methyltetrahydropteroyltriglutamate--homocysteine methyltransferase: SAPIO_CDS0958.
- 2-Phospho-D-glycerate <=> Phosphoenolpyruvate. 2-Phospho-D-glycerate <=> Phosphoenolpyruvate + H2O (R00658, EC 4.2.1.11). Catalysed by enolase 1/2/3: SAPIO_CDS3461, SAPIO_CDS3742.
- 2-Phospho-D-glycerate <=> 3-Phospho-D-glycerate (R01518, EC 5.4.2.11, 5.4.2.12). Catalysed by 2,3-bisphosphoglycerate-dependent phosphoglycerate mutase: SAPIO_CDS2538; 2,3-bisphosphoglycerate-independent phosphoglycerate mutase: SAPIO_CDS5024.
- Ammonia <=> L-Glutamine. L-Glutamine + H2O <=> L-Glutamate + Ammonia (R00256, EC 6.3.5.5). Catalysed by carbamoyl-phosphate synthase large subunit: SAPIO_CDS3402; carbamoyl-phosphate synthase small subunit: SAPIO_CDS7296; carbamoyl-phosphate synthase / aspartate carbamoyltransferase: SAPIO_CDS7513.
- L-Proline <=> (S)-1-Pyrroline-5-carboxylate. L-Proline + NAD+ <=> (S)-1-Pyrroline-5-carboxylate + NADH + H+ (R01248, EC 1.5.1.2). Catalysed by pyrroline-5-carboxylate reductase: SAPIO_CDS4738.
- L-Proline <=> (S)-1-Pyrroline-5-carboxylate. L-Proline + NADP+ <=> (S)-1-Pyrroline-5-carboxylate + NADPH + H+ (R01251, EC 1.5.1.2). Catalysed by pyrroline-5-carboxylate reductase: SAPIO_CDS4738.
- ATP + Glycerol <=> ADP + sn-Glycerol 3-phosphate (R00847, EC 2.7.1.30). Catalysed by glycerol kinase: SAPIO_CDS4247, SAPIO_CDS8148.
- Links sn-Glycerol 3-phosphate and Glycerol. sn-Glycerol 3-phosphate + H2O <=> Glycerol + Orthophosphate (R00841, EC 3.1.3.21). Catalysed by glycerol-1-phosphatase: SAPIO_CDS3677.
- ADP <=> ATP. ATP + H2O <=> ADP + Orthophosphate (R00086, EC 3.6.1.5). Catalysed by Golgi apyrase: SAPIO_CDS0867.
- Links 1-Acylglycerol and Glycerol. 1-Acylglycerol + H2O <=> Glycerol + Fatty acid (R01351, EC 3.1.1.23). Catalysed by acylglycerol lipase: SAPIO_CDS0555.
- Links D-Glyceraldehyde and D-Glycerate. D-Glyceraldehyde + NAD+ + H2O <=> D-Glycerate + NADH + H+ (R01752, EC 1.2.1.3). Catalysed by aldehyde dehydrogenase (NAD+): SAPIO_CDS10584, SAPIO_CDS1865, SAPIO_CDS2331, SAPIO_CDS5016, SAPIO_CDS5782, SAPIO_CDS6636, SAPIO_CDS6761, SAPIO_CDS7761, SAPIO_CDS7956, SAPIO_CDS7977, SAPIO_CDS9267.
- Links Glycerol and Glycerone. Glycerol + NADP+ <=> Glycerone + NADPH + H+ (R01039, EC 1.1.1.156). Catalysed by glycerol 2-dehydrogenase (NADP+): SAPIO_CDS0080, SAPIO_CDS4476, SAPIO_CDS5111.
- Links Triacylglycerol and 1,2-Diacyl-sn-glycerol. Triacylglycerol + H2O <=> 1,2-Diacyl-sn-glycerol + Fatty acid (R02250, EC 3.1.1.3). Catalysed by TAG lipase / steryl ester hydrolase / phospholipase A2 / LPA acyltransferase: SAPIO_CDS4382; TAG lipase / lysophosphatidylethanolamine acyltransferase: SAPIO_CDS3291.
- 1,2-Diacyl-sn-glycerol <=> Phosphatidate. Phosphatidate + H2O <=> 1,2-Diacyl-sn-glycerol + Orthophosphate (R02239, EC 3.1.3.4). Catalysed by diacylglycerol diphosphate phosphatase / phosphatidate phosphatase: SAPIO_CDS4443, SAPIO_CDS9040.
- CDP-diacylglycerol <=> Phosphatidylserine. CDP-diacylglycerol + L-Serine <=> CMP + Phosphatidylserine (R01800, EC 2.7.8.8). Catalysed by CDP-diacylglycerol---serine O-phosphatidyltransferase: SAPIO_CDS4508.
- Phosphatidylserine <=> Phosphatidylethanolamine. Phosphatidylserine <=> Phosphatidylethanolamine + CO2 (R02055, EC 4.1.1.65). Catalysed by phosphatidylserine decarboxylase: SAPIO_CDS0544, SAPIO_CDS10711.
- Phosphatidylethanolamine <=> Phosphatidate. Phosphatidylethanolamine + H2O <=> Ethanolamine + Phosphatidate (R02051, EC 3.1.4.4). Catalysed by phospholipase D1/2: SAPIO_CDS10848, SAPIO_CDS6917, SAPIO_CDS7362.
- Phosphatidate <=> CDP-diacylglycerol. CTP + Phosphatidate <=> Diphosphate + CDP-diacylglycerol (R01799, EC 2.7.7.41). Catalysed by phosphatidate cytidylyltransferase: SAPIO_CDS1597.
- Phosphatidylcholine <=> Phosphatidate. Phosphatidylcholine + H2O <=> Phosphatidate + Choline (R01310, EC 3.1.4.4). Catalysed by phospholipase D1/2: SAPIO_CDS10848, SAPIO_CDS6917, SAPIO_CDS7362.
- Phosphatidate <=> 1-Acyl-sn-glycerol 3-phosphate. Phosphatidate + CoA <=> 1-Acyl-sn-glycerol 3-phosphate + Acyl-CoA (R02241, EC 2.3.1.51). Catalysed by lysophosphatidate acyltransferase: SAPIO_CDS5861; lysophospholipid acyltransferase: SAPIO_CDS3018; TAG lipase / steryl ester hydrolase / phospholipase A2 / LPA acyltransferase: SAPIO_CDS4382; 1-acylglycerol-3-phosphate O-acyltransferase: SAPIO_CDS0507.
- Links 1,2-Diacyl-sn-glycerol and Triacylglycerol. Phospholipid + 1,2-Diacyl-sn-glycerol <=> Lysophospholipid + Triacylglycerol (R05333, EC 2.3.1.158). Catalysed by phospholipid:diacylglycerol acyltransferase: SAPIO_CDS4514.
- Links Triacylglycerol and 1,2-Diacyl-sn-glycerol. Triacylglycerol + CoA <=> 1,2-Diacyl-sn-glycerol + Acyl-CoA (R02251, EC 2.3.1.20). Catalysed by diacylglycerol O-acyltransferase 1: SAPIO_CDS5820.
- Phosphatidylcholine <=> (9Z,12Z,15Z)-Octadecatrienoic acid. Phosphatidylcholine + H2O <=> 1-Acyl-sn-glycero-3-phosphocholine + (9Z,12Z,15Z)-Octadecatrienoic acid (R07859, EC 3.1.1.4). Catalysed by TAG lipase / steryl ester hydrolase / phospholipase A2 / LPA acyltransferase: SAPIO_CDS4382.
- Phosphatidylethanolamine <=> Phosphatidyl-N-methylethanolamine. S-Adenosyl-L-methionine + Phosphatidylethanolamine <=> S-Adenosyl-L-homocysteine + Phosphatidyl-N-methylethanolamine (R02056, EC 2.1.1.17). Catalysed by phosphatidylethanolamine/phosphatidyl-N-methylethanolamine N-methyltransferase: SAPIO_CDS8094; phosphatidylethanolamine N-methyltransferase: SAPIO_CDS7106.
- Phosphatidyl-N-methylethanolamine <=> Phosphatidyl-N-dimethylethanolamine. S-Adenosyl-L-methionine + Phosphatidyl-N-methylethanolamine <=> S-Adenosyl-L-homocysteine + Phosphatidyl-N-dimethylethanolamine (R03424, EC 2.1.1.71). Catalysed by phosphatidylethanolamine/phosphatidyl-N-methylethanolamine N-methyltransferase: SAPIO_CDS8094.
- Phosphatidyl-N-dimethylethanolamine <=> Phosphatidylcholine. S-Adenosyl-L-methionine + Phosphatidyl-N-dimethylethanolamine <=> S-Adenosyl-L-homocysteine + Phosphatidylcholine (R01320, EC 2.1.1.71). Catalysed by phosphatidylethanolamine/phosphatidyl-N-methylethanolamine N-methyltransferase: SAPIO_CDS8094.
- Phosphatidylethanolamine <=> 1,2-Diacyl-sn-glycerol. CDP-ethanolamine + 1,2-Diacyl-sn-glycerol <=> CMP + Phosphatidylethanolamine (R02057, EC 2.7.8.1). Catalysed by ethanolaminephosphotransferase: SAPIO_CDS5139, SAPIO_CDS5479.
- ADP <=> ATP. ATP + NDP <=> ADP + Nucleoside triphosphate (R00331, EC 2.7.4.6). Catalysed by nucleoside-diphosphate kinase: SAPIO_CDS8842.
- L-Ornithine <=> L-Glutamate 5-semialdehyde. L-Ornithine + 2-Oxoglutarate <=> L-Glutamate 5-semialdehyde + L-Glutamate (R00667, EC 2.6.1.13). Catalysed by ornithine--oxo-acid transaminase: SAPIO_CDS1881, SAPIO_CDS7784, SAPIO_CDS9229.
- L-Glutamate 5-semialdehyde <=> L-Glutamyl 5-phosphate. L-Glutamate 5-semialdehyde + Orthophosphate + NADP+ <=> L-Glutamyl 5-phosphate + NADPH + H+ (R03313, EC 1.2.1.41). Catalysed by glutamate-5-semialdehyde dehydrogenase: SAPIO_CDS10602.
- L-Ornithine <=> Putrescine. L-Ornithine <=> Putrescine + CO2 (R00670, EC 4.1.1.17). Catalysed by ornithine decarboxylase: SAPIO_CDS10478.
- N-Methylputrescine <=> 1-Methylpyrrolinium. N-Methylputrescine + Oxygen + H+ <=> 1-Methylpyrrolinium + Hydrogen peroxide + Ammonia (R04027, EC 1.4.3.21). Catalysed by primary-amine oxidase: SAPIO_CDS10095, SAPIO_CDS10585, SAPIO_CDS1960, SAPIO_CDS4746, SAPIO_CDS5257, SAPIO_CDS7962, SAPIO_CDS7980.
- S-Adenosylmethioninamine + Putrescine <=> Spermidine. S-Adenosylmethioninamine + Putrescine <=> 5'-Methylthioadenosine + Spermidine (R01920, EC 2.5.1.16). Catalysed by spermidine synthase: SAPIO_CDS10863.
